Organism: Saccharomyces cerevisiae S288C
Source: YMDB

Reactions of these enzymes among the pathway's metabolites
1. PA(10:0/16:1(9Z)) + Hydrogen Ion + Cytidine triphosphate => Pyrophosphate + CDP-DG(10:0/16:1(9Z)); enzyme: Phosphatidate cytidylyltransferase (CDS1), Phosphatidate cytidylyltransferase, mitochondrial (TAM41)
2. CDP-DG(10:0/16:1(9Z)) + Glycerol 3-phosphate => PGP(16:0/16:0) + Hydrogen Ion + Cytidine monophosphate; enzyme: CDP-diacylglycerol--glycerol-3-phosphate 3-phosphatidyltransferase (PGS1)
3. PGP(16:0/16:0) + water => phosphate + PG(16:0/16:0); enzyme: Phosphatidylglycerophosphatase GEP4, mitochondrial (GEP4)
4. PG(16:0/16:0) + CDP-DG(16:1(9Z)/26:1(11Z)) => Cytidine monophosphate + Hydrogen Ion + CL(10:0/16:1(9Z)/16:1(9Z)/26:1(11Z)); enzyme: Cardiolipin synthase (CRD1)
5. CL(10:0/16:1(9Z)/16:1(9Z)/26:1(11Z)) => 1-MLCL(0:0/10:0/16:1(9Z)/16:1(9Z)); enzyme: Cld1p (N1P9W4)
6. 2-MLCL(10:0/16:1(9Z)/16:1(9Z)/0:0) => CL(10:0/16:1(9Z)/16:1(9Z)/26:1(11Z)); enzyme: Taz1p (N1NWI7)

Proteins
Probable 1-acyl-sn-glycerol-3-phosphate acyltransferase (SLC1, YDL052C, P33333); Glycerol-3-phosphate O-acyltransferase 1 (GPT1, YBL011W, P32784); Glycerol-3-phosphate O-acyltransferase 2 (GPT2, YKR067W, P36148); Lysophospholipid acyltransferase (ALE1, YOR175C, Q08548); CDP-diacylglycerol--glycerol-3-phosphate 3-phosphatidyltransferase (PGS1, YCL004W, P25578); Phosphatidate cytidylyltransferase (CDS1, YBR029C, P38221); Cardiolipin synthase (CRD1, YDL142C, Q07560); Lipase 5 (TGL5, YOR081C, Q12043); Lipase 4 (TGL4, YKR089C, P36165); Phosphatidylglycerophosphatase GEP4, mitochondrial (GEP4, YHR100C, P38812); Taz1p (N1NWI7); Cld1p (N1P9W4); Mitochondrial distribution and morphology protein 35 (MDM35, YKL053C-A, O60200); Mitochondrial distribution and morphology protein 10 (MDM10, YAL010C, P18409); Maintenance of mitochondrial morphology protein 1 (MMM1, YLL006W, P41800); Mitochondrial distribution and morphology protein 34 (MDM34, YGL219C, P53083); Phosphatidate cytidylyltransferase, mitochondrial (TAM41, YGR046W, P53230); Protein UPS1, mitochondrial (UPS1, YLR193C, Q05776); Lysophosphatidic acid:oleoyl-CoA acyltransferase 1 (LOA1, YPR139C, Q06508); Mitochondrial distribution and morphology protein 12 (MDM12, YOL009C, Q92328)

Metabolites
Coenzyme A; Glycerol 3-phosphate; Pyrophosphate; LPA(16:0/0:0); Cytidine triphosphate; Palmityl-CoA; Dihydroxyacetone phosphate; Cytidine monophosphate; NADPH; NADP; hexadec-2-enoyl-CoA; palmitoyl-CoA; hydron; water; phosphate; PA(16:0/16:1(9Z)); CL(10:0/16:1(9Z)/16:1(9Z)/26:1(11Z)); 1-MLCL(0:0/10:0/16:1(9Z)/16:1(9Z)); 2-MLCL(10:0/16:1(9Z)/16:1(9Z)/0:0); CDP-DG(10:0/16:1(9Z)); CDP-DG(16:1(9Z)/26:1(11Z)); PA(10:0/16:1(9Z)); PGP(16:0/16:0); PG(16:0/16:0); Glycerone phosphate

Pathway: Cardiolipin Biosynthesis CL(10:0/16:1(9Z)/16:1(9Z)/26:1(11Z)) (PW005503)